alpha-Linolenic acid metabolism - Francisella tularensis subsp. tularensis WY96-3418
KEGG pathway ftw00592
Organism: Francisella tularensis subsp. tularensis WY96-3418 (Prokaryotes > Bacteria > other Gammaproteobacteria > Francisella)
Genes are placed on KEGG's reference pathway by orthology. The organism may not use every step.
Class: Metabolism > Lipid metabolism

Reactions:
3-Oxo-OPC8-CoA => OPC6-CoA. OPC6-CoA + Acetyl-CoA <=> CoA + 3-Oxo-OPC8-CoA (R07891, EC 2.3.1.16). Catalysed by acetyl-CoA acyltransferase: FTW_0400.
3-Oxo-OPC6-CoA => OPC4-CoA. OPC4-CoA + Acetyl-CoA <=> CoA + 3-Oxo-OPC6-CoA (R07895, EC 2.3.1.16). Catalysed by acetyl-CoA acyltransferase: FTW_0400.
3-Oxo-OPC4-CoA => (+)-7-Isojasmonic acid CoA. (+)-7-Isojasmonic acid CoA + Acetyl-CoA <=> CoA + 3-Oxo-OPC4-CoA (R07899, EC 2.3.1.16). Catalysed by acetyl-CoA acyltransferase: FTW_0400.
